Path2Models BMID000000140804: Phenylpropanoid biosynthesis
Organism: Jonesia denitrificans (strain ATCC 14870 / DSM 20603 / CIP 55134)
2 reactions and 8 genes.
The model assigns no subsystems; reactions are grouped by the KEGG pathway of their KEGG reaction, so a group may be only a fragment of its pathway. Arrows are two-way because the pipeline did not curate directions.

reaction | equation | compartment | EC | gene rule | PMID
beta-D-Glucosyl-2-coumarinate glucohydrolase | H2O + cis-beta-D-glucosyl-2-hydroxycinnamate <=> cis-2-coumarate + D-glucopyranose | intracellular | 3.2.1.21 | Jden_0198 or Jden_0471 or Jden_0472 or Jden_1754 or Jden_1770 or Jden_1879 or Jden_2069 or Jden_2534 | -
R04999 | H2O + coumarin <=> H(+) + cis-2-coumarate | intracellular | - | - | -

Genes: Jden_0198, Jden_0471, Jden_0472, Jden_1754, Jden_1770, Jden_1879, Jden_2069, Jden_2534